A KEGG organism pathway
Organism: Sphingomonas sp. R1 (Prokaryotes > Bacteria > Alphaproteobacteria > Sphingomonas)
Derived from the reference map by orthology, which does not show that the pathway is active here.
Only part of this genome's gene assignments is listed here.

Reactions:
gamma-L-Glutamyl-L-cysteine => Glutathione. ATP + gamma-L-Glutamyl-L-cysteine + Glycine <=> ADP + Orthophosphate + Glutathione (R00497, EC 6.3.2.3). Catalysed by glutathione synthase: gshB (OIM94_13845).
NADPH + Glutathione disulfide => NADP+ + Glutathione. 2 Glutathione + NADP+ <=> Glutathione disulfide + NADPH + H+ (R00115, EC 1.8.1.7). Catalysed by glutathione reductase (NADPH): gorA (OIM94_14045).
Glutathione => Cys-Gly + L-Glutamate. Glutathione + H2O <=> Cys-Gly + L-Glutamate (R00494, EC 3.4.19.13). Catalysed by gamma-glutamyltranspeptidase / glutathione hydrolase: ggt (OIM94_10545).
Cys-Gly => Glycine + L-Cysteine. Cys-Gly + H2O <=> L-Cysteine + Glycine (R00899, EC 3.4.11.2). Catalysed by aminopeptidase N: pepN (OIM94_10360).
Glutathione + L-Amino acid => (5-L-Glutamyl)-L-amino acid + Cys-Gly. Glutathione + L-Amino acid <=> Cys-Gly + (5-L-Glutamyl)-L-amino acid (R01262, EC 2.3.2.2). Catalysed by gamma-glutamyltranspeptidase / glutathione hydrolase: ggt.
R-S-Glutathione => R-S-Cysteinylglycine + L-Glutamate. R-S-Glutathione + H2O <=> R-S-Cysteinylglycine + L-Glutamate (R03916, EC 2.3.2.2). Catalysed by gamma-glutamyltranspeptidase / glutathione hydrolase: ggt.
R-S-Cysteinylglycine => S-Substituted L-cysteine + Glycine. R-S-Cysteinylglycine + H2O <=> S-Substituted L-cysteine + Glycine (R04951, EC 3.4.11.2). Catalysed by aminopeptidase N: pepN.
NADP+ => NADPH. beta-D-Glucose 6-phosphate + NADP+ <=> D-Glucono-1,5-lactone 6-phosphate + NADPH + H+ (R02736, EC 1.1.1.363, 1.1.1.49). Catalysed by glucose-6-phosphate 1-dehydrogenase: zwf (OIM94_02795).
L-Ornithine => Putrescine. L-Ornithine <=> Putrescine + CO2 (R00670, EC 4.1.1.17). Catalysed by ornithine decarboxylase: OIM94_06395.

Name of this pathway: Glutathione metabolism - Sphingomonas sp. R1
KEGG pathway sprr00480
Class: Metabolism > Metabolism of other amino acids
